A KEGG organism pathway
Organism: Rhizobium lentis (Prokaryotes > Bacteria > Alphaproteobacteria > Rhizobium) (part 9 of 10)
Projected from a reference pathway through KEGG orthologs, so not all of it need apply to this organism.

Further reactions:
  Maltodextrin <=> Maltose. Maltodextrin + H2O <=> Maltose (R11262, EC 3.2.1.1). Catalysed by maltose alpha-D-glucosyltransferase / alpha-amylase: J0663_04135, J0663_20815, treS.
  Maltose <=> D-Glucose. Maltose + H2O <=> 2 D-Glucose (R00028, EC 3.2.1.20). Catalysed by alpha-glucosidase: J0663_02980, J0663_12295.
  Maltose <=> alpha,alpha-Trehalose (R01557, EC 5.4.99.16). Catalysed by maltose alpha-D-glucosyltransferase / alpha-amylase: J0663_04135, J0663_20815, treS.
  Maltose <=> D-Glucose. Amylose + n D-Glucose <=> n Maltose (R05196, EC 2.4.1.25). Catalysed by 4-alpha-glucanotransferase: malQ.
  Tetrahydrobiopterin <=> 4a-Hydroxytetrahydrobiopterin. L-Phenylalanine + Tetrahydrobiopterin + Oxygen <=> L-Tyrosine + 4a-Hydroxytetrahydrobiopterin (R07211, EC 1.14.16.1). Catalysed by phenylalanine-4-hydroxylase: J0663_17675.
  4a-Hydroxytetrahydrobiopterin <=> Dihydrobiopterin. 4a-Hydroxytetrahydrobiopterin <=> Dihydrobiopterin + H2O (R04734, EC 4.2.1.96). Catalysed by 4a-hydroxytetrahydrobiopterin dehydratase: J0663_07620.
  Tetrahydrobiopterin <=> 7,8-Dihydrobiopterin. Tetrahydrobiopterin + NADP+ <=> 7,8-Dihydrobiopterin + NADPH + H+ (R11765, EC 1.5.1.3). Catalysed by dihydrofolate reductase: J0663_01480.
  Naringenin 7-O-beta-D-glucoside <=> Naringin. Naringin + H2O <=> Naringenin 7-O-beta-D-glucoside + beta-L-Rhamnose (R13064, EC 3.2.1.40). Catalysed by alpha-L-rhamnosidase: J0663_28425.
  Naringenin <=> Naringenin 7-O-beta-D-glucoside. Naringenin 7-O-beta-D-glucoside + H2O <=> Naringenin + beta-D-Glucose (R13081, EC 3.2.1.21). Catalysed by beta-glucosidase: J0663_24175.
  Tyramine <=> 4-Hydroxyphenylacetaldehyde. Tyramine + H2O + Oxygen <=> 4-Hydroxyphenylacetaldehyde + Ammonia + Hydrogen peroxide (R02382, EC 1.4.3.21, 1.4.3.4). Catalysed by monoamine oxidase: J0663_26975; primary-amine oxidase: J0663_28715.
  1,3-Diaminopropane <=> 3-Aminopropanal. 1,3-Diaminopropane + Oxygen + H2O <=> 3-Aminopropanal + Ammonia + Hydrogen peroxide (R03139, EC 1.4.3.21). Catalysed by primary-amine oxidase: J0663_28715.
  (S)-4-Hydroxymandelonitrile <=> Dhurrin. Dhurrin + H2O <=> (S)-4-Hydroxymandelonitrile + beta-D-Glucose (R10035, EC 3.2.1.21). Catalysed by beta-glucosidase: J0663_24175.
  Reduced FMN <=> FMN. Reduced FMN + NADP+ <=> FMN + NADPH + H+ (R05706, EC 1.5.1.38). Catalysed by FMN reductase: msuE.
  Reduced FMN <=> Dimethylbenzimidazole. Reduced FMN + Oxygen <=> Dimethylbenzimidazole + D-Erythrose 4-phosphate + H2O (R09083, EC 1.13.11.79). Catalysed by 5,6-dimethylbenzimidazole synthase: bluB (J0663_21365).
  2-Hydroxyhepta-2,4-dienedioate <=> 2,4-Dihydroxyhept-2-enedioate. 2-Hydroxyhepta-2,4-dienedioate + H2O <=> 2,4-Dihydroxyhept-2-enedioate (R06897, EC 4.2.1.-). Catalysed by 2-oxo-hept-3-ene-1,7-dioate hydratase: hpaH (J0663_21010).
  2-Oxohept-3-enedioate <=> 2,4-Dihydroxyhept-2-enedioate. 2-Oxohept-3-enedioate + H2O <=> 2,4-Dihydroxyhept-2-enedioate (R04132, EC 4.2.1.-). Catalysed by 2-oxo-hept-3-ene-1,7-dioate hydratase: hpaH.
  Formaldehyde <=> Formate. Formaldehyde + NAD+ + H2O <=> Formate + NADH + H+ (R00604, EC 1.2.1.46). Catalysed by glutathione-independent formaldehyde dehydrogenase: fdhA (J0663_29145).
  Formaldehyde <=> S-(Hydroxymethyl)glutathione. Glutathione + Formaldehyde <=> S-(Hydroxymethyl)glutathione (R06982, EC 4.4.1.22). Catalysed by S-(hydroxymethyl)glutathione synthase: gfa (J0663_23815).
  S-(Hydroxymethyl)glutathione <=> S-Formylglutathione. S-(Hydroxymethyl)glutathione + NAD+ <=> S-Formylglutathione + NADH + H+ (R06983, EC 1.1.1.284). Catalysed by S-(hydroxymethyl)glutathione dehydrogenase / alcohol dehydrogenase: J0663_23825.
  S-Formylglutathione <=> Formate. S-Formylglutathione + H2O <=> Formate + Glutathione (R00527, EC 3.1.2.12). Catalysed by S-formylglutathione hydrolase: fghA (J0663_23820).
  Methylamine <=> N-Methyl-L-glutamate. Methylamine + L-Glutamate <=> Ammonia + N-Methyl-L-glutamate (R01586, EC 2.1.1.21). Catalysed by methylamine---glutamate N-methyltransferase subunit A: J0663_26855; methylamine---glutamate N-methyltransferase subunit B: J0663_26860; methylamine---glutamate N-methyltransferase subunit C: J0663_26865.
  N-Methyl-L-glutamate <=> Formaldehyde. N-Methyl-L-glutamate + Acceptor + H2O <=> L-Glutamate + Formaldehyde + Reduced acceptor (R00609, EC 1.5.99.5). Catalysed by methylglutamate dehydrogenase subunit A: J0663_26840; methylglutamate dehydrogenase subunit B: J0663_26835; methylglutamate dehydrogenase subunit C: J0663_26830; methylglutamate dehydrogenase subunit D: J0663_26825.
  Trimethylamine N-oxide <=> Dimethylamine. Trimethylamine N-oxide <=> Dimethylamine + Formaldehyde (R02512, EC 4.1.2.32). Catalysed by trimethylamine-oxide aldolase: J0663_26930.
  Trimethylamine <=> Trimethylamine N-oxide. Trimethylamine + NADPH + H+ + Oxygen <=> Trimethylamine N-oxide + NADP+ + H2O (R05623, EC 1.14.13.148). Catalysed by trimethylamine monooxygenase: J0663_26905.
  Molybdoenzyme molybdenum cofactor <=> Guanylyl molybdenum cofactor. Molybdoenzyme molybdenum cofactor + GTP <=> Guanylyl molybdenum cofactor + Diphosphate (R11581, EC 2.7.7.77). Catalysed by molybdenum cofactor guanylyltransferase: mobA (J0663_21620).
  Dopamine <=> 3,4-Dihydroxyphenylacetaldehyde. Dopamine + H2O + Oxygen <=> 3,4-Dihydroxyphenylacetaldehyde + Ammonia + Hydrogen peroxide (R04300, EC 1.4.3.21, 1.4.3.4). Catalysed by monoamine oxidase: J0663_26975; primary-amine oxidase: J0663_28715.
  3-Methoxytyramine <=> 3-Methoxy-4-hydroxyphenylacetaldehyde. 3-Methoxytyramine + H2O + Oxygen <=> 3-Methoxy-4-hydroxyphenylacetaldehyde + Hydrogen peroxide + Ammonia (R04890, EC 1.4.3.4). Catalysed by monoamine oxidase: J0663_26975.
  5-Oxoproline <=> L-Glutamate. ATP + 5-Oxoproline + 2 H2O <=> ADP + Orthophosphate + L-Glutamate (R00251, EC 3.5.2.9). Catalysed by 5-oxoprolinase (ATP-hydrolysing): J0663_27415; 5-oxoprolinase (ATP-hydrolysing) subunit A: J0663_29470; 5-oxoprolinase (ATP-hydrolysing) subunit C: J0663_29475.
  Propanoate <=> Propanoyl-CoA. ATP + Propanoate + CoA <=> AMP + Diphosphate + Propanoyl-CoA (R00925, EC 6.2.1.1, 6.2.1.17). Catalysed by acetyl-CoA synthetase: J0663_06795, acs; propionyl-CoA synthetase: J0663_08600.
  Propanoate <=> Propanoyl-CoA. Acetyl-CoA + Propanoate <=> Acetate + Propanoyl-CoA (R00928, EC 2.8.3.1). Catalysed by propionate CoA-transferase: J0663_17535, J0663_30695.
  Propanoate <=> Propanoyl phosphate. ATP + Propanoate <=> ADP + Propanoyl phosphate (R01353, EC 2.7.2.1). Catalysed by acetate kinase: J0663_05045, J0663_17845, J0663_24255.
  myo-Inositol 4-phosphate <=> myo-Inositol. myo-Inositol 4-phosphate + H2O <=> myo-Inositol + Orthophosphate (R01186, EC 3.1.3.25). Catalysed by myo-inositol-1(or 4)-monophosphatase: J0663_05435, J0663_12915, J0663_22485, J0663_22605.
  Glycerone <=> Glycerone phosphate. Phosphoenolpyruvate + Glycerone <=> Pyruvate + Glycerone phosphate (R01012, EC 2.7.1.121). Catalysed by phosphoenolpyruvate---glycerone phosphotransferase subunit DhaK: dhaK (J0663_00185); phosphoenolpyruvate---glycerone phosphotransferase subunit DhaL: dhaL (J0663_00160); phosphoenolpyruvate---glycerone phosphotransferase subunit DhaM: J0663_00165.
  4-Aminobutyraldehyde <=> 4-Aminobutanoate. 4-Aminobutyraldehyde + NADP+ + H2O <=> 4-Aminobutanoate + NADPH + H+ (R01986, EC 1.2.1.3). Catalysed by aldehyde dehydrogenase (NAD+): J0663_23550.
  4-Aminobutyraldehyde <=> 4-Aminobutanoate. 4-Aminobutyraldehyde + NAD+ + H2O <=> 4-Aminobutanoate + NADH + H+ (R02549, EC 1.2.1.19, 1.2.1.3). Catalysed by aldehyde dehydrogenase (NAD+): J0663_23550; aminobutyraldehyde dehydrogenase: J0663_06280.
  N-Methylputrescine <=> 1-Methylpyrrolinium. N-Methylputrescine + Oxygen + H+ <=> 1-Methylpyrrolinium + Hydrogen peroxide + Ammonia (R04027, EC 1.4.3.21). Catalysed by primary-amine oxidase: J0663_28715.
  Putrescine <=> 4-Aminobutyraldehyde. Putrescine + Pyruvate <=> 4-Aminobutyraldehyde + L-Alanine (R08714, EC 2.6.1.113). Catalysed by putrescine---pyruvate transaminase: J0663_15405.
  L-Noradrenaline <=> 3,4-Dihydroxymandelaldehyde. L-Noradrenaline + H2O + Oxygen <=> 3,4-Dihydroxymandelaldehyde + Ammonia + Hydrogen peroxide (R02532, EC 1.4.3.4). Catalysed by monoamine oxidase: J0663_26975.
  3,4-Dihydroxymandelaldehyde <=> L-Adrenaline. L-Adrenaline + H2O + Oxygen <=> 3,4-Dihydroxymandelaldehyde + Methylamine + Hydrogen peroxide (R02919, EC 1.4.3.4). Catalysed by monoamine oxidase: J0663_26975.
  L-Metanephrine <=> 3-Methoxy-4-hydroxyphenylglycolaldehyde. L-Metanephrine + H2O + Oxygen <=> 3-Methoxy-4-hydroxyphenylglycolaldehyde + Hydrogen peroxide + Methylamine (R04894, EC 1.4.3.4). Catalysed by monoamine oxidase: J0663_26975.
  3,4-Dihydroxymandelaldehyde <=> 3,4-Dihydroxyphenylethyleneglycol. 3,4-Dihydroxyphenylethyleneglycol + NAD+ <=> 3,4-Dihydroxymandelaldehyde + NADH + H+ (R04880, EC 1.1.1.1). Catalysed by S-(hydroxymethyl)glutathione dehydrogenase / alcohol dehydrogenase: J0663_23825; alcohol dehydrogenase, propanol-preferring: J0663_03195, J0663_24440, adhP, J0663_26315.
  L-Normetanephrine <=> 3-Methoxy-4-hydroxyphenylglycolaldehyde. L-Normetanephrine + H2O + Oxygen <=> 3-Methoxy-4-hydroxyphenylglycolaldehyde + Ammonia + Hydrogen peroxide (R04893, EC 1.4.3.4). Catalysed by monoamine oxidase: J0663_26975.
  Creatinine <=> Creatine. Creatinine + H2O <=> Creatine (R01884, EC 3.5.2.10). Catalysed by creatinine amidohydrolase: J0663_06065, J0663_19620.
  Creatinine <=> N-Methylhydantoin. Creatinine + H2O <=> N-Methylhydantoin + Ammonia (R02922, EC 3.5.4.21). Catalysed by cytosine/creatinine deaminase: J0663_19595, J0663_22445.
  L-Glutamate 5-semialdehyde <=> L-Glutamate. L-Glutamate 5-semialdehyde + NAD+ + H2O <=> L-Glutamate + NADH + H+ (R00245, EC 1.2.1.88). Catalysed by RHH-type transcriptional regulator, proline utilization regulon repressor / proline dehydrogenase / delta 1-pyrroline-5-carboxylate dehydrogenase: putA.
  3'-Phosphoadenylyl sulfate <=> Adenylyl sulfate. 3'-Phosphoadenylyl sulfate + H2O <=> Adenylyl sulfate + Orthophosphate (R00508, EC 3.1.3.7). Catalysed by 3'(2'), 5'-bisphosphate nucleotidase: cysQ (J0663_04365).
  Parapyruvate <=> Pyruvate. Parapyruvate <=> 2 Pyruvate (R00008, EC 4.1.3.17). Catalysed by 4-hydroxy-4-methyl-2-oxoglutarate aldolase: J0663_29430.
  Galactitol <=> D-Tagatose. Galactitol + NAD+ <=> D-Tagatose + NADH + H+ (R02928, EC 1.1.1.16). Catalysed by galactitol 2-dehydrogenase / sorbitol dehydrogenase: J0663_14750.
  D-Galactose <=> D-Galactono-1,4-lactone. D-Galactose + NAD+ <=> D-Galactono-1,4-lactone + NADH + H+ (R01094, EC 1.1.1.48). Catalysed by D-galactose 1-dehydrogenase: J0663_16230; galactose dehydrogenase: J0663_13000.
  D-Galactose <=> D-Galactono-1,4-lactone. D-Galactose + NADP+ <=> D-Galactono-1,4-lactone + NADPH + H+ (R01097, EC 1.1.1.120, 1.1.1.48). Catalysed by D-galactose 1-dehydrogenase: J0663_16230; galactose dehydrogenase: J0663_13000.
  Arabinan <=> L-Arabinose. Arabinan + H2O <=> Arabinan + L-Arabinose (R01762, EC 3.2.1.55). Catalysed by alpha-L-arabinofuranosidase: J0663_27945.
  Lactose <=> alpha-D-Glucose + D-Galactose. Lactose + H2O <=> alpha-D-Glucose + D-Galactose (R01678, EC 3.2.1.23). Catalysed by beta-galactosidase: J0663_06505.
  Raffinose <=> Sucrose. Raffinose + H2O <=> D-Galactose + Sucrose (R01103, EC 3.2.1.22). Catalysed by alpha-galactosidase: J0663_28085, J0663_28110.
  Raffinose <=> Melibiose. Raffinose + H2O <=> Melibiose + D-Fructose (R02410, EC 3.2.1.26). Catalysed by beta-fructofuranosidase: J0663_25140, J0663_28950.
  Melibiose <=> D-Glucose. Melibiose + H2O <=> D-Galactose + D-Glucose (R01101, EC 3.2.1.22). Catalysed by alpha-galactosidase: J0663_28085, J0663_28110.
  Stachyose <=> D-Gal alpha 1->6D-Gal alpha 1->6D-Glucose. Stachyose + H2O <=> D-Gal alpha 1->6D-Gal alpha 1->6D-Glucose + D-Fructose (R03635, EC 3.2.1.26). Catalysed by beta-fructofuranosidase: J0663_25140, J0663_28950.
  D-Gal alpha 1->6D-Gal alpha 1->6D-Glucose <=> D-Galactose. D-Gal alpha 1->6D-Gal alpha 1->6D-Glucose + H2O <=> D-Galactose + Melibiose (R05549, EC 3.2.1.22). Catalysed by alpha-galactosidase: J0663_28085, J0663_28110.
  Raffinose <=> Stachyose. Stachyose + H2O <=> Raffinose + D-Galactose (R03634, EC 3.2.1.22). Catalysed by alpha-galactosidase: J0663_28085, J0663_28110.
  sn-Glycerol 3-phosphate <=> Glycerone phosphate. sn-Glycerol 3-phosphate + NAD+ <=> Glycerone phosphate + NADH + H+ (R00842, EC 1.1.1.94). Catalysed by glycerol-3-phosphate dehydrogenase (NAD(P)+): J0663_07480.
  sn-Glycerol 3-phosphate <=> Glycerone phosphate. sn-Glycerol 3-phosphate + NADP+ <=> Glycerone phosphate + NADPH + H+ (R00844, EC 1.1.1.94). Catalysed by glycerol-3-phosphate dehydrogenase (NAD(P)+): J0663_07480.
  sn-Glycerol 3-phosphate <=> Glycerol. ATP + Glycerol <=> ADP + sn-Glycerol 3-phosphate (R00847, EC 2.7.1.30). Catalysed by glycerol kinase: glpK (J0663_03115), J0663_21570, glpK (J0663_26060).
  sn-Glycerol 3-phosphate <=> Glycerone phosphate. sn-Glycerol 3-phosphate + FAD <=> Glycerone phosphate + FADH2 (R00848, EC 1.1.5.3). Catalysed by glycerol-3-phosphate dehydrogenase: glpD (J0663_26025).
  sn-Glycerol 3-phosphate <=> 1-Acyl-sn-glycerol 3-phosphate. Acyl phosphate + sn-Glycerol 3-phosphate <=> 1-Acyl-sn-glycerol 3-phosphate + Orthophosphate (R12241, EC 2.3.1.275). Catalysed by acyl phosphate:glycerol-3-phosphate acyltransferase: plsY (J0663_17130).
  1,2-Diacyl-sn-glycerol <=> Phosphatidate. ATP + 1,2-Diacyl-sn-glycerol <=> ADP + Phosphatidate (R02240, EC 2.7.1.107). Catalysed by diacylglycerol kinase (ATP): J0663_21820.
  N-Acetyl-D-glucosamine 6-phosphate <=> D-Glucosamine 6-phosphate. N-Acetyl-D-glucosamine 6-phosphate + H2O <=> D-Glucosamine 6-phosphate + Acetate (R02059, EC 3.5.1.25). Catalysed by N-acetylglucosamine-6-phosphate deacetylase: nagA (J0663_08200).
  1-Aminocyclopropane-1-carboxylate <=> 2-Oxobutanoate. 1-Aminocyclopropane-1-carboxylate + H2O <=> 2-Oxobutanoate + Ammonia (R00997, EC 3.5.99.7). Catalysed by 1-aminocyclopropane-1-carboxylate deaminase: J0663_02415, J0663_29835.
  Lactosylceramide <=> Globotriaosylceramide. H2O + Globotriaosylceramide <=> D-Galactose + Lactosylceramide (R05961, EC 3.2.1.22). Catalysed by alpha-galactosidase: J0663_28085, J0663_28110.
  Globotriaosylceramide <=> Globoside. H2O + Globoside <=> N-Acetyl-D-galactosamine + Globotriaosylceramide (R05963, EC 3.2.1.52). Catalysed by hexosaminidase: J0663_06395, J0663_27040.
  GM3 <=> GM2. GM2 + H2O <=> GM3 + N-Acetyl-D-galactosamine (R06004, EC 3.2.1.52). Catalysed by hexosaminidase: J0663_06395, J0663_27040.
  5-Dehydro-4-deoxy-D-glucuronate <=> (4S)-4,6-Dihydroxy-2,5-dioxohexanoate (R04383, EC 5.3.1.17). Catalysed by 4-deoxy-L-threo-5-hexosulose-uronate ketol-isomerase: kduI (J0663_27010).
  4-Deoxy-L-threo-hex-4-enopyranuronate <=> 5-Dehydro-4-deoxy-D-glucuronate (R13196, EC 4.2.99.25). Catalysed by unsaturated pyranuronate lyase: J0663_27630.
  Phosphatidylethanolamine <=> Phosphatidate. Phosphatidylethanolamine + H2O <=> Ethanolamine + Phosphatidate (R02051, EC 3.1.4.4). Catalysed by phospholipase D1/2: J0663_23145.
  CDP-diacylglycerol <=> Phosphatidylglycerophosphate. CDP-diacylglycerol + sn-Glycerol 3-phosphate <=> CMP + Phosphatidylglycerophosphate (R01801, EC 2.7.8.5). Catalysed by CDP-diacylglycerol---glycerol-3-phosphate 3-phosphatidyltransferase: pgsA (J0663_16325).
  Cardiolipin <=> Phosphatidylglycerol. 2 Phosphatidylglycerol <=> Cardiolipin + Glycerol (R07390, EC 2.7.8.-). Catalysed by cardiolipin synthase A/B: J0663_27815.
  D-Glucose 6-phosphate <=> D-Glucose. ATP + D-Glucose <=> ADP + D-Glucose 6-phosphate (R00299, EC 2.7.1.2). Catalysed by glucokinase: J0663_09545, J0663_24345; glucokinase: J0663_24545.
  D-Glucose 6-phosphate <=> D-Fructose 6-phosphate (R00771, EC 5.3.1.9). Catalysed by glucose-6-phosphate isomerase: pgi.
  D-Ornithine <=> 5-Amino-2-oxopentanoic acid. D-Ornithine + 2-Oxo acid <=> 5-Amino-2-oxopentanoic acid + D-Amino acid (R02459, EC 2.6.1.21). Catalysed by D-alanine transaminase: J0663_19165.
  Lactosylceramide <=> Glucosylceramide. Lactosylceramide + H2O <=> Glucosylceramide + D-Galactose (R03355, EC 3.2.1.23). Catalysed by beta-galactosidase: J0663_06505.
  Lactosylceramide sulfate <=> Gangliotriaosylceramide-II3 sulfate. Gangliotriaosylceramide-II3 sulfate + H2O <=> Lactosylceramide sulfate + N-Acetyl-D-galactosamine (R12963, EC 3.2.1.52). Catalysed by hexosaminidase: J0663_06395, J0663_27040.
  Glutathione <=> Cys-Gly. Glutathione + H2O <=> Cys-Gly + L-Glutamate (R00494, EC 3.4.19.13). Catalysed by gamma-glutamyltranspeptidase / glutathione hydrolase: ggt (J0663_05550), J0663_08310.
  Cys-Gly <=> Glycine + L-Cysteine. Cys-Gly + H2O <=> L-Cysteine + Glycine (R00899, EC 3.4.11.1, 3.4.11.2). Catalysed by leucyl aminopeptidase: J0663_09755, J0663_16215; aminopeptidase N: pepN (J0663_15300).
  Glutathione <=> (5-L-Glutamyl)-L-amino acid. Glutathione + L-Amino acid <=> Cys-Gly + (5-L-Glutamyl)-L-amino acid (R01262, EC 2.3.2.2). Catalysed by gamma-glutamyltranspeptidase / glutathione hydrolase: ggt, J0663_08310.
  Glutathione <=> R-S-Glutathione. RX + Glutathione <=> Halide + R-S-Glutathione (R03522, EC 2.5.1.18). Catalysed by glutathione S-transferase: J0663_08080, J0663_10115, J0663_10300, J0663_13690, J0663_14180, J0663_14450, J0663_14495, J0663_14860, J0663_15185, J0663_16345, J0663_21115, J0663_21720, J0663_27860, J0663_28695.
  R-S-Glutathione <=> R-S-Cysteinylglycine. R-S-Glutathione + H2O <=> R-S-Cysteinylglycine + L-Glutamate (R03916, EC 2.3.2.2). Catalysed by gamma-glutamyltranspeptidase / glutathione hydrolase: ggt, J0663_08310.
  R-S-Cysteinylglycine <=> S-Substituted L-cysteine. R-S-Cysteinylglycine + H2O <=> S-Substituted L-cysteine + Glycine (R04951, EC 3.4.11.1, 3.4.11.2). Catalysed by leucyl aminopeptidase: J0663_09755, J0663_16215; aminopeptidase N: pepN.
  Glutathione disulfide <=> Glutathione. 2 Glutathione + NADP+ <=> Glutathione disulfide + NADPH + H+ (R00115, EC 1.8.1.7). Catalysed by glutathione reductase (NADPH): gor (J0663_21475).
  Glutathione <=> 5-Oxoproline + Cys-Gly. Glutathione <=> Cys-Gly + 5-Oxoproline (R11861, EC 4.3.2.7). Catalysed by glutathione-specific gamma-glutamylcyclotransferase: J0663_03560, J0663_06960, J0663_29790.
  Glutathione disulfide <=> Glutathione. Hydrogen peroxide + 2 Glutathione <=> Glutathione disulfide + 2 H2O (R00274, EC 1.11.1.9). Catalysed by glutathione peroxidase: J0663_16910.
  Glutathione disulfide <=> Glutathione. 2 Glutathione + ROOH <=> Glutathione disulfide + H2O + ROH (R12578, EC 1.11.1.27). Catalysed by glutaredoxin/glutathione-dependent peroxiredoxin: J0663_13545.
  L-Fucose <=> L-Fucono-1,5-lactone. L-Fucose + NAD+ <=> L-Fucono-1,5-lactone + NADH + H+ (R08926, EC 1.1.1.122). Catalysed by D-threo-aldose 1-dehydrogenase: J0663_11210, J0663_23790, J0663_23905.
  Nitroalkane <=> Nitrite. Ethylnitronate + Oxygen + Reduced FMN <=> Acetaldehyde + Nitrite + FMN + H2O (R00025, EC 1.13.12.16). Catalysed by nitronate monooxygenase: J0663_11270, J0663_28885.
  Peptide <=> L-Proline. Peptide + H2O <=> L-Proline + Peptide (R00135, EC 3.4.11.5). Catalysed by proline iminopeptidase: pip (J0663_16040), J0663_22255.
  (R)-Malate <=> Pyruvate. (R)-Malate + NAD+ <=> Pyruvate + CO2 + NADH + H+ (R00215, EC 1.1.1.83). Catalysed by tartrate dehydrogenase/decarboxylase / D-malate dehydrogenase: J0663_23555.
  4-Carboxy-4-hydroxy-2-oxoadipate <=> Oxaloacetate. 4-Carboxy-4-hydroxy-2-oxoadipate <=> Oxaloacetate + Pyruvate (R00350, EC 4.1.3.17). Catalysed by 4-hydroxy-4-methyl-2-oxoglutarate aldolase: J0663_29430.
  4-Hydroxy-2-oxoglutarate <=> Glyoxylate. 4-Hydroxy-2-oxoglutarate <=> Pyruvate + Glyoxylate (R00470, EC 4.1.3.42). Catalysed by 2-dehydro-3-deoxyphosphogluconate aldolase / (4S)-4-hydroxy-2-oxoglutarate aldolase: J0663_06135.
  Nitrile <=> Ammonia. Nitrile + 2 H2O <=> Carboxylate + Ammonia (R00540, EC 3.5.5.1). Catalysed by nitrilase: J0663_30315.
  L-Asparagine <=> L-Aspartate. ATP + L-Aspartate + L-Glutamine + H2O <=> AMP + Diphosphate + L-Asparagine + L-Glutamate (R00578, EC 6.3.5.4). Catalysed by asparagine synthase (glutamine-hydrolysing): J0663_30445.
  ITP <=> IMP. ITP + H2O <=> IMP + Diphosphate (R00720, EC 3.6.1.66). Catalysed by XTP/dITP diphosphohydrolase: rdgB; nucleoside triphosphate diphosphatase: mazG.
  ITP <=> IDP. ATP + IDP <=> ADP + ITP (R00722, EC 2.7.4.6). Catalysed by nucleoside-diphosphate kinase: ndk.
  Ethanol <=> Acetaldehyde. Ethanol + NADP+ <=> Acetaldehyde + NADPH + H+ (R00746, EC 1.1.1.2). Catalysed by alcohol dehydrogenase (NADP+): J0663_01285.
  Ethanol <=> Acetaldehyde. Ethanol + NAD+ <=> Acetaldehyde + NADH + H+ (R00754, EC 1.1.1.1). Catalysed by S-(hydroxymethyl)glutathione dehydrogenase / alcohol dehydrogenase: J0663_23825; alcohol dehydrogenase, propanol-preferring: J0663_03195, J0663_24440, adhP, J0663_26315.
  Mannitol <=> D-Fructose. Mannitol + NAD+ <=> D-Fructose + NADH + H+ (R00868, EC 1.1.1.67). Catalysed by mannitol 2-dehydrogenase: J0663_06355.
  D-Sorbitol <=> D-Fructose. D-Sorbitol + NAD+ <=> D-Fructose + NADH + H+ (R00875, EC 1.1.1.-). Catalysed by galactitol 2-dehydrogenase / sorbitol dehydrogenase: J0663_14750.
  D-Ribose <=> D-Ribose 5-phosphate. ATP + D-Ribose <=> ADP + D-Ribose 5-phosphate (R01051, EC 2.7.1.15). Catalysed by ribokinase: J0663_10820, J0663_29060.
  O-Acetyl-L-homoserine <=> L-Homocysteine. O-Acetyl-L-homoserine + Hydrogen sulfide <=> L-Homocysteine + Acetate (R01287, EC 2.5.1.49). Catalysed by O-acetylhomoserine (thiol)-lyase: J0663_16815.
  Acyl-[acyl-carrier protein] <=> trans-2,3-Dehydroacyl-[acyl-carrier protein]. Acyl-[acyl-carrier protein] + NADP+ <=> trans-2,3-Dehydroacyl-[acyl-carrier protein] + NADPH + H+ (R01404, EC 1.3.1.10). Catalysed by enoyl-[acyl-carrier protein] reductase I: fabI.
  5-Methylcytosine <=> Thymine. 5-Methylcytosine + H2O <=> Thymine + Ammonia (R01411, EC 3.5.4.1). Catalysed by cytosine/creatinine deaminase: J0663_19595, J0663_22445.
  1,4-beta-D-Xylan <=> D-Xylose. D-Xylose + 1,4-beta-D-Xylan <=> 1,4-beta-D-Xylan + H2O (R01433, EC 3.2.1.37). Catalysed by xylan 1,4-beta-xylosidase: J0663_21860.
  D-Xylonate <=> 2-Dehydro-3-deoxy-D-xylonate. D-Xylonate <=> 2-Dehydro-3-deoxy-D-xylonate + H2O (R02429, EC 4.2.1.82). Catalysed by xylonate dehydratase: J0663_04470.
  D-Xylose <=> D-Xylulose (R01432, EC 5.3.1.5). Catalysed by xylose isomerase: xylA, J0663_30000.
  Cob(I)alamin <=> Cobamide coenzyme. ATP + Cob(I)alamin <=> Triphosphate + Cobamide coenzyme (R01492, EC 2.5.1.17). Catalysed by cob(I)alamin adenosyltransferase: J0663_06875; cob(I)alamin adenosyltransferase: cobO.
  Deoxycytidine <=> dCMP. dCMP + H2O <=> Deoxycytidine + Orthophosphate (R01664, EC 3.1.3.5, 3.1.3.89). Catalysed by 5'/3'-nucleotidase: surE; 5'-nucleotidase: J0663_15940; 5'-nucleotidase / UDP-sugar diphosphatase: J0663_05670.
  Pyridoxal <=> Pyridoxine. Pyridoxine + NADP+ <=> Pyridoxal + NADPH + H+ (R01708, EC 1.1.1.65). Catalysed by pyridoxine 4-dehydrogenase: J0663_11000, J0663_29570.
  Pyridoxal <=> Pyridoxamine. Pyridoxamine + H2O + Oxygen <=> Pyridoxal + Ammonia + Hydrogen peroxide (R01710, EC 1.4.3.5). Catalysed by pyridoxamine 5'-phosphate oxidase: pdxH, J0663_24995.
  Pyridoxal <=> Pyridoxine. Pyridoxine + Oxygen <=> Pyridoxal + Hydrogen peroxide (R01711, EC 1.4.3.5). Catalysed by pyridoxamine 5'-phosphate oxidase: pdxH, J0663_24995.
  (R)-S-Lactoylglutathione <=> (R)-Lactate. (R)-S-Lactoylglutathione + H2O <=> Glutathione + (R)-Lactate (R01736, EC 3.1.2.6). Catalysed by hydroxyacylglutathione hydrolase: J0663_02580, gloB (J0663_06990).
  2-Keto-D-gluconic acid <=> D-Gluconic acid. D-Gluconic acid + FAD <=> 2-Keto-D-gluconic acid + FADH2 (R01741, EC 1.1.99.3). Catalysed by gluconate 2-dehydrogenase alpha chain: J0663_30945; gluconate 2-dehydrogenase gamma chain: J0663_30950.
  O-Acetyl-L-homoserine <=> L-Homoserine. Acetyl-CoA + L-Homoserine <=> CoA + O-Acetyl-L-homoserine (R01776, EC 2.3.1.31). Catalysed by homoserine O-acetyltransferase/O-succinyltransferase: J0663_30780; homoserine O-succinyltransferase/O-acetyltransferase: J0663_08180.
  Quinate <=> 3-Dehydroquinate. Quinate + NAD+ <=> 3-Dehydroquinate + NADH + H+ (R01872, EC 1.1.1.24). Catalysed by quinate/shikimate dehydrogenase (NAD+): J0663_20970, J0663_29630.
  Quinate <=> 3-Dehydroquinate. Quinate + PQQ <=> PQQH2 + 3-Dehydroquinate (R01873, EC 1.1.5.8). Catalysed by quinate dehydrogenase (quinone): J0663_04705.
  D-Glucosamine <=> D-Glucosamine 6-phosphate. ATP + D-Glucosamine <=> ADP + D-Glucosamine 6-phosphate (R01961, EC 2.7.1.8). Catalysed by glucosamine kinase: J0663_02030, J0663_30185.
  O-Acetyl-L-homoserine <=> L-Homocysteine. O-Acetyl-L-homoserine + Thiosulfate + Thioredoxin + H+ <=> L-Homocysteine + Sulfite + Thioredoxin disulfide + Acetate (R02026). Catalysed by O-acetylhomoserine (thiol)-lyase: J0663_16815.
  Imidazole-4-acetaldehyde <=> Imidazole-4-acetate. Imidazole-4-acetaldehyde + NAD+ + H2O <=> Imidazole-4-acetate + NADH + H+ (R04065, EC 1.2.1.3). Catalysed by aldehyde dehydrogenase (NAD+): J0663_23550.
  N-Methylhistamine <=> Methylimidazole acetaldehyde. N-Methylhistamine + H2O + Oxygen <=> Methylimidazole acetaldehyde + Ammonia + Hydrogen peroxide (R04674, EC 1.4.3.4). Catalysed by monoamine oxidase: J0663_26975.
  Mannitol <=> D-Mannitol 1-phosphate. D-Mannitol 1-phosphate + H2O <=> Mannitol + Orthophosphate (R02167, EC 3.1.3.22). Catalysed by mannitol-1-/sugar-/sorbitol-6-phosphatase: J0663_16655, J0663_17900, J0663_24605.
  Nicotinamide-beta-riboside <=> Nicotinamide. Nicotinamide-beta-riboside + Orthophosphate <=> Nicotinamide + alpha-D-Ribose 1-phosphate (R02294, EC 2.4.2.1). Catalysed by purine-nucleoside phosphorylase: J0663_09650.
  Nicotinamide-beta-riboside <=> Nicotinamide D-ribonucleotide. Nicotinamide D-ribonucleotide + H2O <=> Nicotinamide-beta-riboside + Orthophosphate (R02323, EC 3.1.3.5). Catalysed by 5'/3'-nucleotidase: surE; 5'-nucleotidase / UDP-sugar diphosphatase: J0663_05670.
  Nicotinamide D-ribonucleotide <=> NAD+. NAD+ + H2O <=> AMP + Nicotinamide D-ribonucleotide (R00103, EC 3.6.1.22, 3.6.1.9). Catalysed by NAD+ diphosphatase: nudC; nucleoside triphosphate diphosphatase: mazG.
  Nicotinamide D-ribonucleotide <=> NAD+. ATP + Nicotinamide D-ribonucleotide <=> Diphosphate + NAD+ (R00137, EC 2.7.7.18). Catalysed by nicotinate-nucleotide adenylyltransferase: J0663_08375.
  Nicotinamide D-ribonucleotide <=> Nicotinate D-ribonucleotide. Nicotinamide D-ribonucleotide + H2O <=> Nicotinate D-ribonucleotide + Ammonia (R02322, EC 3.5.1.42). Catalysed by nicotinamide-nucleotide amidase: J0663_19120.
  L-Rhamnose <=> L-Rhamnulose (R02437, EC 5.3.1.14). Catalysed by L-rhamnose isomerase / sugar isomerase: rhaI (J0663_27460).
  2,4-Diketo-3-deoxy-L-fuconate <=> (S)-Lactate. 2,4-Diketo-3-deoxy-L-fuconate + H2O <=> (S)-Lactate + Pyruvate (R10691, EC 3.7.1.26). Catalysed by 2,4-didehydro-3-deoxy-L-rhamnonate hydrolase: J0663_08740.
  Deoxycytidine <=> Deoxyuridine. Deoxycytidine + H2O <=> Deoxyuridine + Ammonia (R02485, EC 3.5.4.5). Catalysed by cytidine deaminase: J0663_09645.
  Deoxyuridine <=> dUMP. ATP + Deoxyuridine <=> ADP + dUMP (R02099, EC 2.7.1.21). Catalysed by thymidine kinase: J0663_02930.
  Deoxyuridine <=> dUMP. dUMP + H2O <=> Deoxyuridine + Orthophosphate (R02102, EC 3.1.3.5, 3.1.3.89). Catalysed by 5'/3'-nucleotidase: surE; 5'-nucleotidase: J0663_15940; 5'-nucleotidase / UDP-sugar diphosphatase: J0663_05670.
  Deoxyuridine <=> Uracil. Deoxyuridine + Orthophosphate <=> Uracil + 2-Deoxy-D-ribose 1-phosphate (R02484, EC 2.4.2.4, 2.4.2.1). Catalysed by thymidine phosphorylase: deoA; purine-nucleoside phosphorylase: J0663_09650.
  (R)-Lactaldehyde <=> Methylglyoxal. (R)-Lactaldehyde + NAD+ <=> Methylglyoxal + NADH + H+ (R02527, EC 1.1.1.79). Catalysed by glyoxylate/hydroxypyruvate reductase: J0663_09580, J0663_23540.

Name of this pathway: Metabolic pathways - Rhizobium lentis
KEGG pathway rln01100
